Folate biosynthesis - Hydrogenophaga sp. YM1
KEGG pathway hyy00790
Organism: Hydrogenophaga sp. YM1 (Prokaryotes > Bacteria > Betaproteobacteria > Hydrogenophaga)
Genes are placed on KEGG's reference pathway by orthology. The organism may not use every step.
Class: Metabolism > Metabolism of cofactors and vitamins

Tetrahydrofolate biosynthesis, GTP => THF (module M00126, complete in this genome):
(1) GTP => Formamidopyrimidine nucleoside triphosphate. GTP + H2O <=> Formamidopyrimidine nucleoside triphosphate (R00428, EC 3.5.4.16). Catalysed by GTP cyclohydrolase IA: JNX00_17415.
(2) Formamidopyrimidine nucleoside triphosphate => 2,5-Diaminopyrimidine nucleoside triphosphate. Formamidopyrimidine nucleoside triphosphate + H2O <=> 2,5-Diaminopyrimidine nucleoside triphosphate + Formate (R05046, EC 3.5.4.16). Catalysed by GTP cyclohydrolase IA: JNX00_17415.
(3) 2,5-Diaminopyrimidine nucleoside triphosphate <=> 2,5-Diamino-6-(5'-triphosphoryl-3',4'-trihydroxy-2'-oxopentyl)-amino-4-oxopyrimidine (R05048, EC 3.5.4.16). Catalysed by GTP cyclohydrolase IA: JNX00_17415.
(4) 2,5-Diamino-6-(5'-triphosphoryl-3',4'-trihydroxy-2'-oxopentyl)-amino-4-oxopyrimidine => 7,8-Dihydroneopterin 3'-triphosphate. 7,8-Dihydroneopterin 3'-triphosphate + H2O <=> 2,5-Diamino-6-(5'-triphosphoryl-3',4'-trihydroxy-2'-oxopentyl)-amino-4-oxopyrimidine (R04639, EC 3.5.4.16). Catalysed by GTP cyclohydrolase IA: JNX00_17415.
(5) 7,8-Dihydroneopterin 3'-triphosphate => Dihydroneopterin phosphate. 7,8-Dihydroneopterin 3'-triphosphate + H2O <=> Dihydroneopterin phosphate + Diphosphate (R04638, EC 3.6.1.67). Catalysed by dihydroneopterin triphosphate diphosphatase: nudB (JNX00_05230).
(6) Dihydroneopterin phosphate => 7,8-Dihydroneopterin. Reaction R04621. No gene is listed for this step.
(7) 7,8-Dihydroneopterin => 6-(Hydroxymethyl)-7,8-dihydropterin. 7,8-Dihydroneopterin <=> Glycolaldehyde + 6-(Hydroxymethyl)-7,8-dihydropterin (R03504, EC 4.1.2.25). Catalysed by 7,8-dihydroneopterin aldolase/epimerase/oxygenase: JNX00_03215.
(8) 6-(Hydroxymethyl)-7,8-dihydropterin => 6-Hydroxymethyl-7,8-dihydropterin diphosphate. ATP + 6-(Hydroxymethyl)-7,8-dihydropterin <=> AMP + 6-Hydroxymethyl-7,8-dihydropterin diphosphate (R03503, EC 2.7.6.3). Catalysed by 2-amino-4-hydroxy-6-hydroxymethyldihydropteridine diphosphokinase: folK (JNX00_15580).
(9) From the product of step 7: 6-(Hydroxymethyl)-7,8-dihydropterin => Dihydropteroate. 6-(Hydroxymethyl)-7,8-dihydropterin + 4-Aminobenzoate <=> Dihydropteroate + H2O (R03066, EC 2.5.1.15). Catalysed by dihydropteroate synthase: folP (JNX00_09410).
(10) From the product of step 8: 6-Hydroxymethyl-7,8-dihydropterin diphosphate => Dihydropteroate. 6-Hydroxymethyl-7,8-dihydropterin diphosphate + 4-Aminobenzoate <=> Diphosphate + Dihydropteroate (R03067, EC 2.5.1.15). Catalysed by dihydropteroate synthase: folP.
(11) Dihydropteroate => Dihydrofolate. ATP + Dihydropteroate + L-Glutamate <=> ADP + Orthophosphate + Dihydrofolate (R02237, EC 6.3.2.12, 6.3.2.17). Catalysed by dihydrofolate synthase / folylpolyglutamate synthase: folC (JNX00_06200).
(12) Dihydrofolate <=> Tetrahydrofolate. Tetrahydrofolate + NAD+ <=> Dihydrofolate + NADH + H+ (R00936, EC 1.5.1.3). Catalysed by dihydrofolate reductase: JNX00_08340. Alternatively: Tetrahydrofolate + NADP+ <=> Dihydrofolate + NADPH + H+ (R00939, EC 1.5.1.3). Catalysed by dihydrofolate reductase: JNX00_08340.

PreQ1 biosynthesis, GTP => 7-Aminomethyl-7-deazaguanine (module M00988, complete in this genome):
(1) GTP => Formamidopyrimidine nucleoside triphosphate. Reaction R00428 (JNX00_17415), as in step 1 of module M00126.
(2) Formamidopyrimidine nucleoside triphosphate => 2,5-Diaminopyrimidine nucleoside triphosphate. Reaction R05046 (JNX00_17415), as in step 2 of module M00126.
(3) 2,5-Diaminopyrimidine nucleoside triphosphate => 2,5-Diamino-6-(5'-triphosphoryl-3',4'-trihydroxy-2'-oxopentyl)-amino-4-oxopyrimidine. Reaction R05048 (JNX00_17415), as in step 3 of module M00126.
(4) 2,5-Diamino-6-(5'-triphosphoryl-3',4'-trihydroxy-2'-oxopentyl)-amino-4-oxopyrimidine => 7,8-Dihydroneopterin 3'-triphosphate. Reaction R04639 (JNX00_17415), as in step 4 of module M00126.
(5) 7,8-Dihydroneopterin 3'-triphosphate => 6-Carboxy-5,6,7,8-tetrahydropterin. 7,8-Dihydroneopterin 3'-triphosphate + H2O <=> 6-Carboxy-5,6,7,8-tetrahydropterin + Acetaldehyde + Triphosphate (R09959, EC 4.1.2.50). Catalysed by 6-pyruvoyltetrahydropterin/6-carboxytetrahydropterin synthase: JNX00_03810.
(6) 6-Carboxy-5,6,7,8-tetrahydropterin => 7-Carboxy-7-carbaguanine. 6-Carboxy-5,6,7,8-tetrahydropterin <=> 7-Carboxy-7-carbaguanine + Ammonia (R10002, EC 4.3.99.3). Catalysed by 7-carboxy-7-deazaguanine synthase: queE (JNX00_03805).
(7) 7-Carboxy-7-carbaguanine => 7-Cyano-7-carbaguanine. 2 ATP + Ammonia + 7-Carboxy-7-carbaguanine <=> 2 AMP + 2 Diphosphate + 7-Cyano-7-carbaguanine (R09978, EC 6.3.4.20). Catalysed by 7-cyano-7-deazaguanine synthase: queC (JNX00_04475).
(8) 7-Cyano-7-carbaguanine => 7-Aminomethyl-7-carbaguanine. 7-Aminomethyl-7-carbaguanine + 2 NADP+ <=> 7-Cyano-7-carbaguanine + 2 NADPH + 2 H+ (R07605, EC 1.7.1.13). Catalysed by 7-cyano-7-deazaguanine reductase: queF (JNX00_16585).

Molybdenum cofactor biosynthesis, GTP => molybdenum cofactor (module M00880, complete in this genome):
(1) GTP => (8S)-3',8-Cyclo-7,8-dihydroguanosine 5'-triphosphate. GTP + S-Adenosyl-L-methionine + Reduced acceptor <=> (8S)-3',8-Cyclo-7,8-dihydroguanosine 5'-triphosphate + 5'-Deoxyadenosine + L-Methionine + Acceptor (R09394, EC 4.1.99.22). Catalysed by GTP 3',8-cyclase: moaA (JNX00_09615).
(2) (8S)-3',8-Cyclo-7,8-dihydroguanosine 5'-triphosphate => Precursor Z. (8S)-3',8-Cyclo-7,8-dihydroguanosine 5'-triphosphate + H2O <=> Precursor Z + Diphosphate (R11372, EC 4.6.1.17). Catalysed by cyclic pyranopterin monophosphate synthase: moaC (JNX00_21970).
(3) Precursor Z => Molybdopterin. Precursor Z + 2 Thiocarboxy-[sulfur-carrier protein] <=> Molybdopterin + 2 Sulfur-carrier protein (R09395, EC 2.8.1.12). Catalysed by molybdopterin synthase catalytic subunit: JNX00_10230.
(4) Molybdopterin => Adenylated molybdopterin. ATP + Molybdopterin <=> Diphosphate + Adenylated molybdopterin (R09726, EC 2.7.7.75). Catalysed by molybdopterin adenylyltransferase: mog (JNX00_15285).
(5) Adenylated molybdopterin => Molybdoenzyme molybdenum cofactor. Adenylated molybdopterin + Molybdate <=> Molybdoenzyme molybdenum cofactor + AMP + H2O (R09735, EC 2.10.1.1). Catalysed by molybdopterin molybdotransferase: JNX00_09605, JNX00_10220.

Further reactions:
GTP => 2,5-Diamino-6-(5-phospho-D-ribosylamino)pyrimidin-4(3H)-one. GTP + 4 H2O <=> Formate + 2,5-Diamino-6-(5-phospho-D-ribosylamino)pyrimidin-4(3H)-one + 2 Orthophosphate (R00425, EC 3.5.4.25). Catalysed by 3,4-dihydroxy 2-butanone 4-phosphate synthase / GTP cyclohydrolase II: JNX00_08825, JNX00_12315.
7,8-Dihydroneopterin 3'-triphosphate => 6-Pyruvoyltetrahydropterin. 7,8-Dihydroneopterin 3'-triphosphate <=> 6-Pyruvoyltetrahydropterin + Triphosphate (R04286, EC 4.2.3.12). Catalysed by 6-pyruvoyltetrahydropterin/6-carboxytetrahydropterin synthase: JNX00_03810.
7,8-Dihydroneopterin => 7,8-Dihydroxanthopterin. 7,8-Dihydroneopterin + Oxygen <=> 7,8-Dihydroxanthopterin + Formate + Glycolaldehyde (R11037, EC 1.13.11.81). Catalysed by 7,8-dihydroneopterin aldolase/epimerase/oxygenase: JNX00_03215.
7,8-Dihydroneopterin <=> 7,8-Dihydromonapterin (R11073, EC 5.1.99.8). Catalysed by 7,8-dihydroneopterin aldolase/epimerase/oxygenase: JNX00_03215.
Dihydrofolate <=> Folate. Dihydrofolate + NAD+ <=> Folate + NADH + H+ (R02235, EC 1.5.1.3). Catalysed by dihydrofolate reductase: JNX00_08340.
Folate => Tetrahydrofolate. Tetrahydrofolate + 2 NAD+ <=> Folate + 2 NADH + 2 H+ (R00937, EC 1.5.1.3). Catalysed by dihydrofolate reductase: JNX00_08340.
Tetrahydrofolate <=> THF-L-glutamate. ATP + Tetrahydrofolate + L-Glutamate <=> ADP + Orthophosphate + THF-L-glutamate (R00942, EC 6.3.2.17). Catalysed by dihydrofolate synthase / folylpolyglutamate synthase: folC.
Folate => Tetrahydrofolate. Tetrahydrofolate + 2 NADP+ <=> Folate + 2 NADPH + 2 H+ (R00940, EC 1.5.1.3). Catalysed by dihydrofolate reductase: JNX00_08340.
Dihydrofolate <=> Folate. Dihydrofolate + NADP+ <=> Folate + NADPH + H+ (R02236, EC 1.5.1.3). Catalysed by dihydrofolate reductase: JNX00_08340.
Tetrahydrobiopterin => 4a-Hydroxytetrahydrobiopterin. L-Phenylalanine + Tetrahydrobiopterin + Oxygen <=> L-Tyrosine + 4a-Hydroxytetrahydrobiopterin (R07211, EC 1.14.16.1). Catalysed by phenylalanine-4-hydroxylase: JNX00_02725.
4a-Hydroxytetrahydrobiopterin => Dihydrobiopterin. 4a-Hydroxytetrahydrobiopterin <=> Dihydrobiopterin + H2O (R04734, EC 4.2.1.96). Catalysed by 4a-hydroxytetrahydrobiopterin dehydratase: JNX00_06475.
7,8-Dihydrobiopterin => Tetrahydrobiopterin. Tetrahydrobiopterin + NADP+ <=> 7,8-Dihydrobiopterin + NADPH + H+ (R11765, EC 1.5.1.3). Catalysed by dihydrofolate reductase: JNX00_08340.
Molybdoenzyme molybdenum cofactor => Guanylyl molybdenum cofactor. Molybdoenzyme molybdenum cofactor + GTP <=> Guanylyl molybdenum cofactor + Diphosphate (R11581, EC 2.7.7.77). Catalysed by molybdenum cofactor guanylyltransferase: mobA (JNX00_09610).
Chorismate => 4-Amino-4-deoxychorismate. Chorismate + L-Glutamine <=> 4-Amino-4-deoxychorismate + L-Glutamate (R01716, EC 2.6.1.85). Catalysed by para-aminobenzoate synthetase / 4-amino-4-deoxychorismate lyase: pabB (JNX00_17325).
4-Amino-4-deoxychorismate => 4-Aminobenzoate. 4-Amino-4-deoxychorismate <=> 4-Aminobenzoate + Pyruvate (R05553, EC 4.1.3.38). Catalysed by para-aminobenzoate synthetase / 4-amino-4-deoxychorismate lyase: pabB.
THF-polyglutamate <=> THF-polyglutamate. ATP + THF-polyglutamate(n) + L-Glutamate <=> ADP + Orthophosphate + THF-polyglutamate(n+1) (R04241, EC 6.3.2.17). Catalysed by dihydrofolate synthase / folylpolyglutamate synthase: folC.

Other genes on the map:
JNX00_07915

Modules complete in this genome:
Tetrahydrofolate biosynthesis, GTP => THF (M00126)
Molybdenum cofactor biosynthesis, GTP => molybdenum cofactor (M00880)
PreQ1 biosynthesis, GTP => 7-Aminomethyl-7-deazaguanine (M00988)
